Glyoxylate and dicarboxylate metabolism in Lactobacillus apis
Subsystem of Lactobacillus apis strain LMG 26964 (Tjmoutinho/Lactobacillus), a genome-scale metabolic model of Lactobacillus apis. It holds 3 reactions and 5 genes.
The model file names no subsystems; reactions are grouped by the subsystem or pathway that their identifiers have in BiGG, VMH, KEGG or MetaCyc, so a group may be only a fragment of its pathway.

1. (R)-Glycerate:NAD+ oxidoreductase, EC 1.1.1.60
   NAD + Glycerate ⇌ NADH + H+ + Tartronate semialdehyde  (cytosol)
   Genes: (303541_._6_._peg_._1273 or 303541_._6_._peg_._912) or (303541_._6_._peg_._1273 or 303541_._6_._peg_._912)

2. (R)-Glycerate:NADP+ oxidoreductase, EC 1.1.1.60
   NADP + Glycerate ⇌ NADPH + H+ + Tartronate semialdehyde  (cytosol)
   Genes: (303541_._6_._peg_._1273 or 303541_._6_._peg_._912) or (303541_._6_._peg_._1273 or 303541_._6_._peg_._912)

3. hydroxypyruvate carboxy-lyase (glycolaldehyde-forming), EC 4.1.1.40
   H+ + Hydroxypyruvate ⇌ CO2 + Glycolaldehyde  (cytosol)
   Genes: 303541_._6_._peg_._1339 or 303541_._6_._peg_._1340 or 303541_._6_._peg_._523